Path2Models BMID000000140565: Limonene and pinene degradation
Organism: Yersinia enterocolitica subsp. palearctica serotype O:9 / biotype 3 (strain 105.5R(r))
2 reactions and 2 genes.
The model assigns no subsystems; reactions are grouped by the KEGG pathway of their KEGG reaction, so a group may be only a fragment of its pathway. Arrows are two-way because the pipeline did not curate directions.

1. trans-2-Methyl-5-isopropylhexa-2,5-dienoyl-CoA hydro-lyase, EC 4.2.1.17
   3-Hydroxy-2,6-dimethyl-5-methylene-heptanoyl-CoA ⇌ trans-2-Methyl-5-isopropylhexa-2,5-dienoyl-CoA + H2O  (intracellular)
   Genes: YE105_C0269 or YE105_C2829

2. cis-2-Methyl-5-isopropylhexa-2,5-dienoyl-CoA hydro-lyase, EC 4.2.1.17
   3-Hydroxy-2,6-dimethyl-5-methylene-heptanoyl-CoA ⇌ cis-2-Methyl-5-isopropylhexa-2,5-dienoyl-CoA + H2O  (intracellular)
   Genes: YE105_C0269 or YE105_C2829

Genes: YE105_C0269, YE105_C2829